One subsystem of Path2Models BMID000000141777, a genome-scale metabolic model of Rhizobium sp. (strain NGR234): 43 reactions and 121 genes.
The model assigns no subsystems; reactions are grouped by the KEGG pathway of their KEGG reaction, so a group may be only a fragment of its pathway. Arrows are two-way because the pipeline did not curate directions.

- D-fructofuranose 1,6-bisphosphate(4-) <=> D-glyceraldehyde 3-phosphate + glycerone phosphate in the intracellular. D-fructose-1,6-bisphosphate D-glyceraldehyde-3-phosphate-lyase (glycerone-phosphate-forming) (EC 4.1.2.13), encoded by NGR_b13730 or NGR_c06590 or NGR_c28100 or MetaCyc_GBYN_658_MONOMER or MetaCyc_GBYN_2801_MONOMER or MetaCyc_GBYN_4448_MONOMER or MetaCyc_GBYN_5066_MONOMER.
- H(+) + NADH(2-) + 3-phosphonato-D-glyceroyl phosphate(4-) <=> D-glyceraldehyde 3-phosphate + NAD(+) + phosphate in the intracellular. D-glyceraldehyde-3-phosphate:NAD+ oxidoreductase (phosphorylating) (EC 1.2.1.12, 1.2.1.13, 1.2.1.59), encoded by NGR_c28070 or MetaCyc_GBYN_2798_MONOMER.
- glycerone phosphate <=> D-glyceraldehyde 3-phosphate in the intracellular. D-glyceraldehyde-3-phosphate aldose-ketose-isomerase (EC 5.3.1.1), encoded by NGR_b17390 or NGR_c06610 or NGR_c12760 or MetaCyc_GBYN_660_MONOMER or MetaCyc_GBYN_1274_MONOMER or MetaCyc_GBYN_5432_MONOMER.
- H(+) + 3-phosphonato-D-glyceroyl phosphate(4-) + NADPH <=> NADP(+) + D-glyceraldehyde 3-phosphate + phosphate in the intracellular. D-glyceraldehyde-3-phosphate:NADP+ oxidoreductase (phosphorylating) (EC 1.2.1.13, 1.2.1.59), encoded by NGR_c28070 or MetaCyc_GBYN_4396_MONOMER.
- H2O + NADP(+) + D-glyceraldehyde 3-phosphate <=> 2 H(+) + 3-phospho-D-glycerate + NADPH in the intracellular. D-glyceraldehyde 3-phosphate:NADP+ oxidoreductase (EC 1.2.1.9), encoded by MetaCyc_GBYN_4396_MONOMER.
- 3-phospho-D-glycerate <=> 2-phospho-D-glycerate in the intracellular. 2-Phospho-D-glycerate 2,3-phosphomutase (EC 5.4.2.1, 5.4.2.4), encoded by NGR_c05180 or NGR_c34890 or MetaCyc_GBYN_517_MONOMER or MetaCyc_GBYN_3473_MONOMER.
- H2O + phosphoenolpyruvate <=> 2-phospho-D-glycerate in the intracellular. 2-phospho-D-glycerate hydro-lyase (phosphoenolpyruvate-forming) (EC 4.2.1.11), encoded by NGR_c12800 or MetaCyc_GBYN_1278_MONOMER.
- 3-phosphonato-D-glyceroyl phosphate(4-) + ADP <=> 3-phospho-D-glycerate + ATP in the intracellular. ATP:3-phospho-D-glycerate 1-phosphotransferase (EC 2.7.2.3), encoded by NGR_c28090 or MetaCyc_GBYN_2800_MONOMER.
- 2 H(+) + 3-phospho-D-glycerate + 2 reduced ferredoxin <=> 2 oxidized ferredoxin + H2O + D-glyceraldehyde 3-phosphate in the intracellular. D-glyceraldehyde-3-phosphate:ferredoxin oxidoreductase (EC 1.2.7.5, 1.2.7.6), no gene assigned.
- H(+) + CO(2) + reduced ferredoxin + acetyl-CoA(4-) <=> CoA + oxidized ferredoxin + pyruvate in the intracellular. pyruvate:ferredoxin 2-oxidoreductase (CoA-acetylating) (EC 1.2.7.-, 1.2.7.1), encoded by NGR_b19390 or NGR_b19400 or NGR_b19710 or NGR_b19720 or NGR_b19730 or NGR_b19880 or NGR_b19890 or NGR_c12820 or NGR_c12830 or NGR_c12850 or NGR_c12880 or NGR_c29920 or NGR_c31220.
- H(+) + H(+) + pyruvate + Thiamine diphosphate <=> CO(2) + 2-Hydroxyethyl-ThPP in the intracellular. pyruvate:thiamin diphosphate acetaldehydetransferase (decarboxylating) (EC 1.2.4.1, 2.2.1.6, 4.1.1.1), encoded by NGR_b19390 or NGR_b19400 or NGR_b19720 or NGR_b19730 or NGR_b19890 or NGR_c12820 or NGR_c12830 or NGR_b03050 or NGR_b10620 or NGR_b16080 or NGR_c01990 or NGR_c20160 or NGR_c20170 or NGR_c21360 or NGR_b19710 or NGR_b19880 or NGR_c12850 or NGR_c12880 or NGR_c29920 or NGR_c31220 or MetaCyc_GBYN_1280_MONOMER or MetaCyc_GBYN_1281_MONOMER.
- H(+) + [Dihydrolipoyllysine-residue acetyltransferase] S-acetyldihydrolipoyllysine + Thiamine diphosphate <=> 2-Hydroxyethyl-ThPP + Enzyme N6-(lipoyl)lysine in the intracellular. R03270 (EC 1.2.4.1), encoded by NGR_b19390 or NGR_b19400 or NGR_b19720 or NGR_b19730 or NGR_b19890 or NGR_c12820 or NGR_c12830 or NGR_b19710 or NGR_b19880 or NGR_c12850 or NGR_c12880 or NGR_c29920 or NGR_c31220.
- H(+) + NADH(2-) + Enzyme N6-(lipoyl)lysine <=> dihydrolipoylprotein + NAD(+) in the intracellular. enzyme N6-(dihydrolipoyl)lysine:NAD+ oxidoreductase (EC 1.8.1.4), encoded by NGR_c12880 or NGR_c29920 or NGR_c31220 or NGR_b11440 or NGR_c31260 or NGR_c31270 or NGR_b11450 or NGR_c29890 or NGR_c29900 or NGR_c29910 or NGR_b19390 or NGR_b19400 or NGR_b19710 or NGR_b19720 or NGR_b19730 or NGR_b19880 or NGR_b19890 or NGR_c12820 or NGR_c12830 or NGR_c12850.
- dihydrolipoylprotein + acetyl-CoA(4-) <=> CoA + [Dihydrolipoyllysine-residue acetyltransferase] S-acetyldihydrolipoyllysine in the intracellular. acetyl-CoA:enzyme N6-(dihydrolipoyl)lysine S-acetyltransferase (EC 2.3.1.12), encoded by NGR_b19710 or NGR_b19880 or NGR_c12850 or NGR_b19390 or NGR_b19400 or NGR_b19720 or NGR_b19730 or NGR_b19890 or NGR_c12820 or NGR_c12830 or NGR_c12880 or NGR_c29920 or NGR_c31220.
- H2O + acetaldehyde + NAD(+) <=> 2 H(+) + NADH(2-) + acetate in the intracellular. Acetaldehyde:NAD+ oxidoreductase (EC 1.17.1.4, 1.2.1.18, 1.2.1.19, 1.2.1.21, 1.2.1.22, 1.2.1.24, 1.2.1.28, 1.2.1.3, 1.2.1.31, 1.2.1.32, 1.2.1.36, 1.2.1.39, 1.2.1.41, 1.2.1.46, 1.2.1.47, 1.2.1.48, 1.2.1.5, 1.2.1.69, 1.2.1.8, 1.5.1.12), encoded by NGR_b06360 or NGR_b06430 or NGR_b06980 or NGR_b12880 or NGR_b17020 or NGR_c23150 or NGR_c24110 or NGR_c25410 or NGR_c32950 or MetaCyc_GBYN_6188_MONOMER or MetaCyc_GBYN_4330_MONOMER or MetaCyc_GBYN_4392_MONOMER or MetaCyc_GBYN_4981_MONOMER or MetaCyc_GBYN_5125_MONOMER or MetaCyc_GBYN_6027_MONOMER or MetaCyc_GBYN_612_MONOMER or MetaCyc_GBYN_2139_MONOMER or MetaCyc_GBYN_2534_MONOMER or MetaCyc_GBYN_2606_MONOMER or MetaCyc_GBYN_3279_MONOMER or MetaCyc_GBYN_3288_MONOMER.
- diphosphate(3-) + AMP + acetyl-CoA(4-) <=> CoA + acetate + ATP in the intracellular. Acetate:CoA ligase (AMP-forming) (EC 6.2.1.1), encoded by NGR_c26750 or NGR_c33330 or MetaCyc_GBYN_2667_MONOMER or MetaCyc_GBYN_3317_MONOMER.
- H2O + NADP(+) + acetaldehyde <=> 2 H(+) + acetate + NADPH in the intracellular. Acetaldehyde:NADP+ oxidoreductase (EC 1.2.1.3, 1.2.1.4, 1.2.1.5), encoded by NGR_b06360 or NGR_b06430 or NGR_b06980 or NGR_b12880 or NGR_b17020 or NGR_c23150 or NGR_c24110 or NGR_c25410 or NGR_c32950.
- CoA + acetate + ATP <=> acetyl-CoA(4-) + ADP + phosphate in the intracellular. Acetate:CoA ligase (ADP-forming) (EC 6.2.1.13), encoded by NGR_c26750 or NGR_c33330 or MetaCyc_GBYN_2667_MONOMER.
- H(+) + NADH(2-) + acetaldehyde <=> ethanol + NAD(+) in the intracellular. ethanol:NAD+ oxidoreductase (EC 1.1.1.1, 1.1.1.6, 1.1.1.71, 1.1.1.78), encoded by NGR_b11340 or NGR_b14640 or NGR_b16300 or NGR_b16470 or NGR_b23560 or NGR_c03790 or NGR_c07250 or NGR_c12280 or NGR_c18040 or NGR_c20470 or NGR_c25690 or NGR_c26770 or NGR_b03250 or MetaCyc_GBYN_4021_MONOMER or MetaCyc_GBYN_4828_MONOMER or MetaCyc_GBYN_5173_MONOMER or MetaCyc_GBYN_5323_MONOMER or MetaCyc_GBYN_6029_MONOMER or MetaCyc_GBYN_2047_MONOMER or MetaCyc_GBYN_3043_MONOMER.
- 2 H(+) + 2 ferrocytochrome c + acetaldehyde <=> 2 ferricytochrome c + ethanol in the intracellular. ethanol:cytochrome c oxidoreductase (EC 1.1.2.8), encoded by NGR_b03250 or NGR_b11340 or NGR_b14640 or NGR_b16300 or NGR_b16470 or NGR_b23560 or NGR_c03790 or NGR_c07250 or NGR_c12280 or NGR_c18040 or NGR_c20470 or NGR_c25690 or NGR_c26770.
- H(+) + NADPH + acetaldehyde <=> ethanol + NADP(+) in the intracellular. Ethanol:NADP+ oxidoreductase (EC 1.1.1.1, 1.1.1.184, 1.1.1.191, 1.1.1.2, 1.1.1.21, 1.1.1.215, 1.1.1.263, 1.1.1.265, 1.1.1.283, 1.1.1.71, 1.1.1.72, 1.1.1.79, 1.1.1.91), encoded by NGR_b03250 or NGR_b11340 or NGR_b14640 or NGR_b16300 or NGR_b16470 or NGR_b23560 or NGR_c03790 or NGR_c07250 or NGR_c12280 or NGR_c18040 or NGR_c20470 or NGR_c25690 or NGR_c26770 or MetaCyc_GBYN_2727_MONOMER or MetaCyc_GBYN_3816_MONOMER.
- 2 H(+) + 2 a reduced cytochrome cL + acetaldehyde <=> ethanol + 2 Cytochrome cL in the intracellular. ethanol:cytochrome c oxidoreductase (EC 1.1.2.7), encoded by NGR_b03250 or NGR_b11340 or NGR_b14640 or NGR_b16300 or NGR_b16470 or NGR_b23560 or NGR_c03790 or NGR_c07250 or NGR_c12280 or NGR_c18040 or NGR_c20470 or NGR_c25690 or NGR_c26770.
- H(+) + NADH(2-) + pyruvate <=> (S)-lactate + NAD(+) in the intracellular. (S)-Lactate:NAD+ oxidoreductase (EC 1.1.1.27), encoded by NGR_c23940 or MetaCyc_GBYN_3118_MONOMER.
- CO(2) + ADP + phosphoenolpyruvate <=> ATP + oxaloacetate in the intracellular. ATP:oxaloacetate carboxy-lyase (transphosphorylating;phosphoenolpyruvate-forming) (EC 4.1.1.49), encoded by NGR_c33940 or MetaCyc_GBYN_3378_MONOMER.
- H(+) + oxaloacetate + GTP <=> CO(2) + GDP(2-) + phosphoenolpyruvate in the intracellular. GTP:oxaloacetate carboxy-lyase (adding GTP;phosphoenolpyruvate-forming) (EC 4.1.1.32), encoded by NGR_c33940.
- H(+) + CO(2) + phosphoenolpyruvate + IDP <=> ITP(3-) + oxaloacetate in the intracellular. ITP:oxaloacetate carboxy-lyase (adding ITP; phosphoenolpyruvate-forming) (EC 4.1.1.32, 4.1.1.49), encoded by NGR_c33940.
- pyruvate + ATP <=> H(+) + ADP + phosphoenolpyruvate in the intracellular. ATP:pyruvate 2-O-phosphotransferase (EC 2.7.1.40), encoded by NGR_c28350 or NGR_c09130 or MetaCyc_GBYN_2826_MONOMER.
- H2O + D-fructofuranose 1,6-bisphosphate(4-) <=> beta-D-fructofuranose 6-phosphate(2-) + phosphate in the intracellular. D-Fructose-1,6-bisphosphate 1-phosphohydrolase (EC 3.1.3.11), encoded by NGR_c06580 or MetaCyc_GBYN_657_MONOMER.
- beta-D-fructofuranose 6-phosphate(2-) <=> alpha-D-glucose 6-phosphate(2-) in the intracellular. alpha-D-Glucose 6-phosphate ketol-isomerase (EC 5.3.1.9), encoded by NGR_c01170 or NGR_c06460 or MetaCyc_GBYN_117_MONOMER or MetaCyc_GBYN_645_MONOMER.
- alpha-D-glucose 6-phosphate(2-) <=> alpha-D-glucose 1-phosphate(2-) in the intracellular. alpha-D-Glucose 1-phosphate 1,6-phosphomutase (EC 5.4.2.10, 5.4.2.2, 5.4.2.5, 5.4.2.6, 5.4.2.8), encoded by NGR_b13930 or NGR_c28980 or MetaCyc_GBYN_2888_MONOMER.
- alpha-D-glucose 6-phosphate(2-) <=> beta-D-glucose 6-phosphate(2-) in the intracellular. alpha-D-Glucose 6-phosphate ketol-isomerase (EC 5.1.3.15, 5.3.1.9), encoded by NGR_c01170 or NGR_c06460.
- beta-D-fructofuranose 6-phosphate(2-) <=> beta-D-glucose 6-phosphate(2-) in the intracellular. D-glucose-6-phosphate aldose-ketose-isomerase (EC 5.3.1.9), encoded by NGR_c01170 or NGR_c06460 or MetaCyc_GBYN_117_MONOMER or MetaCyc_GBYN_645_MONOMER.
- H(+) + beta-D-glucose 6-phosphate(2-) + ADP <=> beta-D-glucose + ATP in the intracellular. ATP:beta-D-glucose 6-phosphotransferase (EC 2.7.1.1, 2.7.1.2), encoded by NGR_c34850 or MetaCyc_GBYN_3469_MONOMER or MetaCyc_GBYN_5406_MONOMER.
- beta-D-glucose <=> alpha-D-glucose in the intracellular. D-glucose 1-epimerase (EC 5.1.3.3), encoded by NGR_c31630.
- H(+) + alpha-D-glucose 6-phosphate(2-) + ADP <=> ATP + alpha-D-glucose in the intracellular. ATP:alpha-D-glucose 6-phosphotransferase (EC 2.7.1.1, 2.7.1.2), encoded by NGR_c34850.
- H2O + alpha-D-glucose 6-phosphate(2-) <=> phosphate + alpha-D-glucose in the intracellular. alpha-D-Glucose 6-phosphate phosphohydrolase (EC 3.1.3.9), encoded by NGR_c34850.
- an oligophosphate + alpha-D-glucose <=> an oligophosphate + alpha-D-glucose 6-phosphate(2-) in the intracellular. Polyphosphate:D-glucose 6-phosphotransferase (EC 2.7.1.63), encoded by NGR_c34850.
- beta-D-glucose + an oligophosphate <=> an oligophosphate + beta-D-glucose 6-phosphate(2-) in the intracellular. Polyphosphate:D-glucose 6-phosphotransferase (EC 2.7.1.63), encoded by NGR_c34850.
- H(+) + AMP + beta-D-glucose 6-phosphate(2-) <=> beta-D-glucose + ADP in the intracellular. ADP:D-glucose 6-phosphotransferase (EC 2.7.1.147), encoded by NGR_c34850.
- H(+) + AMP + alpha-D-glucose 6-phosphate(2-) <=> ADP + alpha-D-glucose in the intracellular. ADP:D-glucose 6-phosphotransferase (EC 2.7.1.147), encoded by NGR_c34850.
- H(+) + D-fructofuranose 1,6-bisphosphate(4-) + ADP <=> ATP + beta-D-fructofuranose 6-phosphate(2-) in the intracellular. ATP:D-fructose-6-phosphate 1-phosphotransferase (EC 2.7.1.11), encoded by NGR_c06580 or MetaCyc_GBYN_2117_MONOMER.
- H(+) + AMP + D-fructofuranose 1,6-bisphosphate(4-) <=> ADP + beta-D-fructofuranose 6-phosphate(2-) in the intracellular. ADP:D-fructose-6-phosphate 1-phosphotransferase (EC 2.7.1.146), encoded by NGR_c06580.
- H(+) + 2,3-bisphosphonato-D-glycerate(5-) <=> 3-phosphonato-D-glyceroyl phosphate(4-) in the intracellular. 3-phospho-D-glycerate 1,2-phosphomutase (EC 5.4.2.1, 5.4.2.4), encoded by MetaCyc_GBYN_3473_MONOMER.

Subsystem: Glycolysis / Gluconeogenesis